Biosynthesis of secondary metabolites - Pseudoalteromonas nigrifaciens (part 1 of 3)
KEGG pathway png01110
Organism: Pseudoalteromonas nigrifaciens (Prokaryotes > Bacteria > other Gammaproteobacteria > Pseudoalteromonas)
The steps and any description are KEGG's general ones. This genome's genes are matched to them by orthology.
Class: Pathway map

Valine/isoleucine biosynthesis, pyruvate => valine / 2-oxobutanoate => isoleucine (module M00019, complete in this genome)
1) Pyruvate <=> (S)-2-Acetolactate. (S)-2-Acetolactate + CO2 <=> 2 Pyruvate (R00226, EC 2.2.1.6). Catalysed by acetolactate synthase I/II/III large subunit: ilvB (PNIG_a3533), ilvB (PNIG_b0628); acetolactate synthase I/III small subunit: ilvH (PNIG_b0627); acetolactate synthase II small subunit: ilvM (PNIG_a3531).
2) (S)-2-Acetolactate <=> 3-Hydroxy-3-methyl-2-oxobutanoic acid (R05071, EC 1.1.1.86). Catalysed by ketol-acid reductoisomerase: ilvC (PNIG_a1023).
3) 3-Hydroxy-3-methyl-2-oxobutanoic acid <=> (R)-2,3-Dihydroxy-3-methylbutanoate. (R)-2,3-Dihydroxy-3-methylbutanoate + NADP+ <=> 3-Hydroxy-3-methyl-2-oxobutanoic acid + NADPH + H+ (R04440, EC 1.1.1.86). Catalysed by ketol-acid reductoisomerase: ilvC.
Alternative to steps 2-3: (S)-2-Acetolactate => (R)-2,3-Dihydroxy-3-methylbutanoate. (R)-2,3-Dihydroxy-3-methylbutanoate + NADP+ <=> (S)-2-Acetolactate + NADPH + H+ (R04439, EC 1.1.1.86). Catalysed by ketol-acid reductoisomerase: ilvC.
4) (R)-2,3-Dihydroxy-3-methylbutanoate <=> 3-Methyl-2-oxobutanoic acid. (R)-2,3-Dihydroxy-3-methylbutanoate <=> 3-Methyl-2-oxobutanoic acid + H2O (R04441, EC 4.2.1.9). Catalysed by dihydroxy-acid dehydratase: ilvD (PNIG_a3530), ilvD (PNIG_b0190).
5) 3-Methyl-2-oxobutanoic acid <=> L-Valine. L-Valine + 2-Oxoglutarate <=> 3-Methyl-2-oxobutanoic acid + L-Glutamate (R01214, EC 2.6.1.42). Catalysed by branched-chain amino acid aminotransferase: ilvE (PNIG_a1691).
6) New starting compound: 2-Oxobutanoate <=> (S)-2-Aceto-2-hydroxybutanoate. Pyruvate + 2-Oxobutanoate <=> (S)-2-Aceto-2-hydroxybutanoate + CO2 (R08648, EC 2.2.1.6). Catalysed by acetolactate synthase I/II/III large subunit: ilvB; acetolactate synthase I/III small subunit: ilvH; acetolactate synthase II small subunit: ilvM.
7) (S)-2-Aceto-2-hydroxybutanoate <=> (R)-3-Hydroxy-3-methyl-2-oxopentanoate (R05069, EC 1.1.1.86). Catalysed by ketol-acid reductoisomerase: ilvC.
8) (R)-3-Hydroxy-3-methyl-2-oxopentanoate <=> (R)-2,3-Dihydroxy-3-methylpentanoate. (R)-2,3-Dihydroxy-3-methylpentanoate + NADP+ <=> (R)-3-Hydroxy-3-methyl-2-oxopentanoate + NADPH + H+ (R05068, EC 1.1.1.86). Catalysed by ketol-acid reductoisomerase: ilvC.
9) (R)-2,3-Dihydroxy-3-methylpentanoate <=> (S)-3-Methyl-2-oxopentanoic acid. (R)-2,3-Dihydroxy-3-methylpentanoate <=> (S)-3-Methyl-2-oxopentanoic acid + H2O (R05070, EC 4.2.1.9). Catalysed by dihydroxy-acid dehydratase: ilvD.
10) (S)-3-Methyl-2-oxopentanoic acid <=> L-Isoleucine. L-Isoleucine + 2-Oxoglutarate <=> (S)-3-Methyl-2-oxopentanoic acid + L-Glutamate (R02199, EC 2.6.1.42). Catalysed by branched-chain amino acid aminotransferase: ilvE.

Histidine biosynthesis, PRPP => histidine (module M00026, complete in this genome)
1) 5-Phospho-alpha-D-ribose 1-diphosphate <=> 1-(5-Phospho-D-ribosyl)-ATP. 1-(5-Phospho-D-ribosyl)-ATP + Diphosphate <=> ATP + 5-Phospho-alpha-D-ribose 1-diphosphate (R01071, EC 2.4.2.17). Catalysed by ATP phosphoribosyltransferase: hisG (PNIG_b0668).
2) 1-(5-Phospho-D-ribosyl)-ATP <=> Phosphoribosyl-AMP. 1-(5-Phospho-D-ribosyl)-ATP + H2O <=> Phosphoribosyl-AMP + Diphosphate (R04035, EC 3.6.1.31). Catalysed by phosphoribosyl-AMP cyclohydrolase / phosphoribosyl-ATP pyrophosphohydrolase: hisIE (PNIG_b0652).
3) Phosphoribosyl-AMP <=> 5-(5-Phospho-D-ribosylaminoformimino)-1-(5-phosphoribosyl)-imidazole-4-carboxamide. Phosphoribosyl-AMP + H2O <=> 5-(5-Phospho-D-ribosylaminoformimino)-1-(5-phosphoribosyl)-imidazole-4-carboxamide (R04037, EC 3.5.4.19). Catalysed by phosphoribosyl-AMP cyclohydrolase / phosphoribosyl-ATP pyrophosphohydrolase: hisIE.
4) 5-(5-Phospho-D-ribosylaminoformimino)-1-(5-phosphoribosyl)-imidazole-4-carboxamide <=> N-(5'-Phospho-D-1'-ribulosylformimino)-5-amino-1-(5''-phospho-D-ribosyl)-4-imidazolecarboxamide (R04640, EC 5.3.1.16). Catalysed by phosphoribosylformimino-5-aminoimidazole carboxamide ribotide isomerase: hisA (PNIG_b0662).
5) N-(5'-Phospho-D-1'-ribulosylformimino)-5-amino-1-(5''-phospho-D-ribosyl)-4-imidazolecarboxamide <=> D-erythro-1-(Imidazol-4-yl)glycerol 3-phosphate. N-(5'-Phospho-D-1'-ribulosylformimino)-5-amino-1-(5''-phospho-D-ribosyl)-4-imidazolecarboxamide + L-Glutamine <=> D-erythro-1-(Imidazol-4-yl)glycerol 3-phosphate + 1-(5'-Phosphoribosyl)-5-amino-4-imidazolecarboxamide + L-Glutamate (R04558, EC 4.3.2.10). Catalysed by imidazole glycerol-phosphate synthase subunit HisF: hisF (PNIG_b0653); imidazole glycerol-phosphate synthase subunit HisH: hisH (PNIG_b0663).
6) D-erythro-1-(Imidazol-4-yl)glycerol 3-phosphate <=> 3-(Imidazol-4-yl)-2-oxopropyl phosphate. D-erythro-1-(Imidazol-4-yl)glycerol 3-phosphate <=> 3-(Imidazol-4-yl)-2-oxopropyl phosphate + H2O (R03457, EC 4.2.1.19). Catalysed by imidazoleglycerol-phosphate dehydratase / histidinol-phosphatase: hisB (PNIG_b0664).
7) 3-(Imidazol-4-yl)-2-oxopropyl phosphate <=> L-Histidinol phosphate. L-Histidinol phosphate + 2-Oxoglutarate <=> 3-(Imidazol-4-yl)-2-oxopropyl phosphate + L-Glutamate (R03243, EC 2.6.1.9). Catalysed by histidinol-phosphate aminotransferase: hisC (PNIG_b0665).
8) L-Histidinol phosphate <=> L-Histidinol. L-Histidinol phosphate + H2O <=> L-Histidinol + Orthophosphate (R03013, EC 3.1.3.15). Catalysed by imidazoleglycerol-phosphate dehydratase / histidinol-phosphatase: hisB.
9) L-Histidinol <=> L-Histidinal. L-Histidinol + NAD+ <=> L-Histidinal + NADH + H+ (R03012, EC 1.1.1.23). Catalysed by histidinol dehydrogenase: hisD (PNIG_b0666).
10) L-Histidinal <=> L-Histidine. L-Histidinal + H2O + NAD+ <=> L-Histidine + NADH + H+ (R01163, EC 1.1.1.23). Catalysed by histidinol dehydrogenase: hisD.

Heme biosynthesis, plants and bacteria, glutamate => heme (module M00121, complete in this genome)
1) L-Glutamate <=> L-Glutamyl-tRNA(Glu). tRNA(Glu) + L-Glutamate + ATP <=> L-Glutamyl-tRNA(Glu) + Diphosphate + AMP (R05578, EC 6.1.1.17). Catalysed by glutamyl-tRNA synthetase: gltX (PNIG_a0761).
2) L-Glutamyl-tRNA(Glu) <=> (S)-4-Amino-5-oxopentanoate. L-Glutamyl-tRNA(Glu) + NADPH + H+ <=> (S)-4-Amino-5-oxopentanoate + tRNA(Glu) + NADP+ (R04109, EC 1.2.1.70). Catalysed by glutamyl-tRNA reductase: hemA (PNIG_a1275).
3) (S)-4-Amino-5-oxopentanoate <=> 5-Aminolevulinate. 5-Aminolevulinate <=> (S)-4-Amino-5-oxopentanoate (R02272, EC 5.4.3.8). Catalysed by glutamate-1-semialdehyde 2,1-aminomutase: hemL (PNIG_a2928).
4) 5-Aminolevulinate <=> Porphobilinogen. 2 5-Aminolevulinate <=> Porphobilinogen + 2 H2O (R00036, EC 4.2.1.24). Catalysed by porphobilinogen synthase: hemB (PNIG_a3721).
5) Porphobilinogen <=> Hydroxymethylbilane. 4 Porphobilinogen + H2O <=> Hydroxymethylbilane + 4 Ammonia (R00084, EC 2.5.1.61). Catalysed by hydroxymethylbilane synthase: hemC (PNIG_a0120).
6) Hydroxymethylbilane <=> Uroporphyrinogen III. Hydroxymethylbilane <=> Uroporphyrinogen III + H2O (R03165, EC 4.2.1.75). Catalysed by uroporphyrinogen III methyltransferase / synthase: hemDX (PNIG_a0121).
7) Uroporphyrinogen III <=> Coproporphyrinogen III. Uroporphyrinogen III <=> Coproporphyrinogen III + 4 CO2 (R03197, EC 4.1.1.37). Catalysed by uroporphyrinogen decarboxylase: hemE (PNIG_a3678).
8) Coproporphyrinogen III <=> Protoporphyrinogen IX. Coproporphyrinogen III + Oxygen <=> Protoporphyrinogen IX + 2 CO2 + 2 H2O (R03220, EC 1.3.3.3). Catalysed by coproporphyrinogen III oxidase: hemF (PNIG_a0037). Alternatively: Coproporphyrinogen III + 2 S-Adenosyl-L-methionine <=> Protoporphyrinogen IX + 2 CO2 + 2 L-Methionine + 2 5'-Deoxyadenosine (R06895, EC 1.3.98.3). Catalysed by oxygen-independent coproporphyrinogen III oxidase: hemN (PNIG_a3507).
9) Protoporphyrinogen IX => Protoporphyrin. Protoporphyrinogen IX + 3 Acceptor <=> Protoporphyrin + 3 Reduced acceptor (R12605, EC 1.3.99.-). Catalysed by protoporphyrinogen IX oxidase: PNIG_a2926.
10) Protoporphyrin <=> Heme. Protoporphyrin + Fe2+ <=> Heme + 2 H+ (R00310, EC 4.98.1.1). Catalysed by protoporphyrin/coproporphyrin ferrochelatase: hemH (PNIG_b0142).

Riboflavin biosynthesis, plants and bacteria, GTP => riboflavin/FMN/FAD (module M00125, complete in this genome)
1) GTP <=> 2,5-Diamino-6-(5-phospho-D-ribosylamino)pyrimidin-4(3H)-one. GTP + 4 H2O <=> Formate + 2,5-Diamino-6-(5-phospho-D-ribosylamino)pyrimidin-4(3H)-one + 2 Orthophosphate (R00425, EC 3.5.4.25). Catalysed by GTP cyclohydrolase II: ribA (PNIG_a0638); 3,4-dihydroxy 2-butanone 4-phosphate synthase / GTP cyclohydrolase II: ribBA (PNIG_a3038).
2) 2,5-Diamino-6-(5-phospho-D-ribosylamino)pyrimidin-4(3H)-one <=> 5-Amino-6-(5'-phosphoribosylamino)uracil. 2,5-Diamino-6-(5-phospho-D-ribosylamino)pyrimidin-4(3H)-one + H2O <=> 5-Amino-6-(5'-phosphoribosylamino)uracil + Ammonia (R03459, EC 3.5.4.26). Catalysed by diaminohydroxyphosphoribosylaminopyrimidine deaminase / 5-amino-6-(5-phosphoribosylamino)uracil reductase: ribD (PNIG_a3041).
3) 5-Amino-6-(5'-phosphoribosylamino)uracil <=> 5-Amino-6-(5'-phospho-D-ribitylamino)uracil. 5-Amino-6-(5'-phospho-D-ribitylamino)uracil + NADP+ <=> 5-Amino-6-(5'-phosphoribosylamino)uracil + NADPH + H+ (R03458, EC 1.1.1.193). Catalysed by diaminohydroxyphosphoribosylaminopyrimidine deaminase / 5-amino-6-(5-phosphoribosylamino)uracil reductase: ribD.
4) 5-Amino-6-(5'-phospho-D-ribitylamino)uracil <=> 5-Amino-6-(1-D-ribitylamino)uracil. 5-Amino-6-(5'-phospho-D-ribitylamino)uracil + H2O <=> 5-Amino-6-(1-D-ribitylamino)uracil + Orthophosphate (R07280, EC 3.1.3.104). Catalysed by FMN hydrolase / 5-amino-6-(5-phospho-D-ribitylamino)uracil phosphatase: PNIG_a0109.
5) New starting compound: D-Ribulose 5-phosphate <=> L-3,4-Dihydroxybutan-2-one 4-phosphate. D-Ribulose 5-phosphate <=> L-3,4-Dihydroxybutan-2-one 4-phosphate + Formate (R07281, EC 4.1.99.12). Catalysed by 3,4-dihydroxy 2-butanone 4-phosphate synthase: ribB (PNIG_a1596); 3,4-dihydroxy 2-butanone 4-phosphate synthase / GTP cyclohydrolase II: ribBA.
6) 5-Amino-6-(1-D-ribitylamino)uracil + L-3,4-Dihydroxybutan-2-one 4-phosphate <=> 6,7-Dimethyl-8-(D-ribityl)lumazine. 5-Amino-6-(1-D-ribitylamino)uracil + L-3,4-Dihydroxybutan-2-one 4-phosphate <=> 6,7-Dimethyl-8-(D-ribityl)lumazine + 2 H2O + Orthophosphate (R04457, EC 2.5.1.78). Catalysed by 6,7-dimethyl-8-ribityllumazine synthase: ribH (PNIG_a3037).
7) 6,7-Dimethyl-8-(D-ribityl)lumazine <=> Riboflavin. 2 6,7-Dimethyl-8-(D-ribityl)lumazine <=> Riboflavin + 5-Amino-6-(1-D-ribitylamino)uracil (R00066, EC 2.5.1.9). Catalysed by riboflavin synthase: ribE (PNIG_a2262), ribE (PNIG_a3040).
8) Riboflavin <=> FMN. ATP + Riboflavin <=> ADP + FMN (R00549, EC 2.7.1.26). Catalysed by riboflavin kinase / FMN adenylyltransferase: ribF (PNIG_a1106).
9) FMN <=> FAD. ATP + FMN <=> Diphosphate + FAD (R00161, EC 2.7.7.2). Catalysed by riboflavin kinase / FMN adenylyltransferase: ribF.

Ubiquinone biosynthesis, prokaryotes, chorismate (+ polyprenyl-PP) => ubiquinol (module M00117, complete in this genome)
1) Chorismate <=> 4-Hydroxybenzoate. 4-Hydroxybenzoate + Pyruvate <=> Chorismate (R01302, EC 4.1.3.40). Catalysed by chorismate lyase: ubiC (PNIG_a2989).
2) 4-Hydroxybenzoate + all-trans-Polyprenyl diphosphate <=> 4-Hydroxy-3-polyprenylbenzoate. all-trans-Polyprenyl diphosphate + 4-Hydroxybenzoate <=> 4-Hydroxy-3-polyprenylbenzoate + Diphosphate (R05000, EC 2.5.1.39). Catalysed by 4-hydroxybenzoate polyprenyltransferase: ubiA (PNIG_a2988).
3) 4-Hydroxy-3-polyprenylbenzoate <=> 2-Polyprenylphenol. 2-Polyprenylphenol + CO2 <=> 4-Hydroxy-3-polyprenylbenzoate (R04985, EC 4.1.1.98). Catalysed by 4-hydroxy-3-polyprenylbenzoate decarboxylase: ubiD (PNIG_a0127); flavin prenyltransferase: ubiX (PNIG_a2975).
4) 2-Polyprenylphenol <=> 2-Polyprenyl-6-hydroxyphenol. 2-Polyprenylphenol + NADPH + H+ + Oxygen <=> 2-Polyprenyl-6-hydroxyphenol + NADP+ + H2O (R08768, EC 1.14.13.240). Catalysed by 2-polyprenylphenol 6-hydroxylase: PNIG_a0681.
5) 2-Polyprenyl-6-hydroxyphenol <=> 2-Polyprenyl-6-methoxyphenol. 2-Polyprenyl-6-hydroxyphenol + S-Adenosyl-L-methionine <=> 2-Polyprenyl-6-methoxyphenol + S-Adenosyl-L-homocysteine (R08769, EC 2.1.1.222). Catalysed by 2-polyprenyl-6-hydroxyphenyl methylase / 3-demethylubiquinone-9 3-methyltransferase: ubiG (PNIG_a1885).
6) 2-Polyprenyl-6-methoxyphenol <=> 2-Methoxy-6-all-trans-polyprenyl-1,4-benzoquinol. 2-Polyprenyl-6-methoxyphenol + Oxygen <=> 2-Methoxy-6-all-trans-polyprenyl-1,4-benzoquinol + H2O (R12658, EC 1.14.13.-). Catalysed by 2-octaprenyl-6-methoxyphenol hydroxylase: ubiH (PNIG_a0680).
7) 2-Methoxy-6-all-trans-polyprenyl-1,4-benzoquinol <=> 5-Methoxy-2-methyl-3-(all-trans-polyprenyl)benzene-1,4-diol. S-Adenosyl-L-methionine + 2-Methoxy-6-all-trans-polyprenyl-1,4-benzoquinol <=> S-Adenosyl-L-homocysteine + 5-Methoxy-2-methyl-3-(all-trans-polyprenyl)benzene-1,4-diol (R09737, EC 2.1.1.201). Catalysed by demethylmenaquinone methyltransferase / 2-methoxy-6-polyprenyl-1,4-benzoquinol methylase: ubiE (PNIG_a3711).
8) 5-Methoxy-2-methyl-3-(all-trans-polyprenyl)benzene-1,4-diol <=> 3-Demethylubiquinol. 5-Methoxy-2-methyl-3-(all-trans-polyprenyl)benzene-1,4-diol + Reduced acceptor + Oxygen <=> 3-Demethylubiquinol + Acceptor + H2O (R12067, EC 1.14.99.60). Catalysed by 3-demethoxyubiquinol 3-hydroxylase: ubiF (PNIG_a1268).
9) 3-Demethylubiquinol <=> Ubiquinol. S-Adenosyl-L-methionine + 3-Demethylubiquinol <=> S-Adenosyl-L-homocysteine + Ubiquinol (R12657, EC 2.1.1.64). Catalysed by 2-polyprenyl-6-hydroxyphenyl methylase / 3-demethylubiquinone-9 3-methyltransferase: ubiG.

Siroheme biosynthesis, glutamyl-tRNA => siroheme (module M00846, complete in this genome)
1) L-Glutamyl-tRNA(Glu) <=> (S)-4-Amino-5-oxopentanoate. Reaction R04109 (hemA), as in step 2 of module M00121.
2) (S)-4-Amino-5-oxopentanoate <=> 5-Aminolevulinate. Reaction R02272 (hemL), as in step 3 of module M00121.
3) 5-Aminolevulinate <=> Porphobilinogen. Reaction R00036 (hemB), as in step 4 of module M00121.
4) Porphobilinogen <=> Hydroxymethylbilane. Reaction R00084 (hemC), as in step 5 of module M00121.
5) Hydroxymethylbilane <=> Uroporphyrinogen III. Reaction R03165 (hemDX), as in step 6 of module M00121.
6) Uroporphyrinogen III <=> Precorrin 2. 2 S-Adenosyl-L-methionine + Uroporphyrinogen III <=> 2 S-Adenosyl-L-homocysteine + Precorrin 2 (R03194, EC 2.1.1.107). Catalysed by uroporphyrin-III C-methyltransferase / precorrin-2 dehydrogenase / sirohydrochlorin ferrochelatase: cysG (PNIG_a0249); uroporphyrinogen III methyltransferase / synthase: hemDX.
7) Precorrin 2 <=> Sirohydrochlorin. Precorrin 2 + NAD+ <=> Sirohydrochlorin + NADH + H+ (R03947, EC 1.3.1.76). Catalysed by uroporphyrin-III C-methyltransferase / precorrin-2 dehydrogenase / sirohydrochlorin ferrochelatase: cysG.
8) Sirohydrochlorin <=> Siroheme. Siroheme + 2 H+ <=> Fe2+ + Sirohydrochlorin (R02864, EC 4.99.1.4). Catalysed by uroporphyrin-III C-methyltransferase / precorrin-2 dehydrogenase / sirohydrochlorin ferrochelatase: cysG.

Shikimate pathway, phosphoenolpyruvate + erythrose-4P => chorismate (module M00022, complete in this genome)
1) Phosphoenolpyruvate + D-Erythrose 4-phosphate <=> 2-Dehydro-3-deoxy-D-arabino-heptonate 7-phosphate. Phosphoenolpyruvate + D-Erythrose 4-phosphate + H2O <=> 2-Dehydro-3-deoxy-D-arabino-heptonate 7-phosphate + Orthophosphate (R01826, EC 2.5.1.54). Catalysed by 3-deoxy-7-phosphoheptulonate synthase: aroF (PNIG_b0747).
2) 2-Dehydro-3-deoxy-D-arabino-heptonate 7-phosphate <=> 3-Dehydroquinate. 2-Dehydro-3-deoxy-D-arabino-heptonate 7-phosphate <=> 3-Dehydroquinate + Orthophosphate (R03083, EC 4.2.3.4). Catalysed by 3-dehydroquinate synthase: aroB (PNIG_a3464).
3) 3-Dehydroquinate <=> 3-Dehydroshikimate. 3-Dehydroquinate <=> 3-Dehydroshikimate + H2O (R03084, EC 4.2.1.10). Catalysed by 3-dehydroquinate dehydratase II: aroQ (PNIG_a0301).
4) 3-Dehydroshikimate <=> Shikimate. Shikimate + NADP+ <=> 3-Dehydroshikimate + NADPH + H+ (R02413, EC 1.1.1.25). Catalysed by shikimate dehydrogenase: aroE (PNIG_a0040).
5) Shikimate <=> Shikimate 3-phosphate. ATP + Shikimate <=> ADP + Shikimate 3-phosphate (R02412, EC 2.7.1.71). Catalysed by shikimate kinase: aroK (PNIG_a3465).
6) Shikimate 3-phosphate <=> 5-O-(1-Carboxyvinyl)-3-phosphoshikimate. Phosphoenolpyruvate + Shikimate 3-phosphate <=> Orthophosphate + 5-O-(1-Carboxyvinyl)-3-phosphoshikimate (R03460, EC 2.5.1.19). Catalysed by 3-phosphoshikimate 1-carboxyvinyltransferase: aroA (PNIG_a1890).
7) 5-O-(1-Carboxyvinyl)-3-phosphoshikimate <=> Chorismate. 5-O-(1-Carboxyvinyl)-3-phosphoshikimate <=> Chorismate + Orthophosphate (R01714, EC 4.2.3.5). Catalysed by chorismate synthase: aroC (PNIG_a1188).

Tryptophan biosynthesis, chorismate => tryptophan (module M00023, complete in this genome)
1) Chorismate <=> Anthranilate. Chorismate + Ammonia <=> Anthranilate + Pyruvate + H2O (R00985, EC 4.1.3.27). Catalysed by anthranilate synthase component I: trpE (PNIG_a1721); anthranilate synthase component II: trpG (PNIG_a1719); anthranilate synthase/phosphoribosyltransferase: trpD (PNIG_a1718). Alternatively: Chorismate + L-Glutamine <=> Anthranilate + Pyruvate + L-Glutamate (R00986, EC 4.1.3.27). Catalysed by anthranilate synthase component I: trpE; anthranilate synthase component II: trpG; anthranilate synthase/phosphoribosyltransferase: trpD.
2) Anthranilate <=> N-(5-Phospho-D-ribosyl)anthranilate. N-(5-Phospho-D-ribosyl)anthranilate + Diphosphate <=> Anthranilate + 5-Phospho-alpha-D-ribose 1-diphosphate (R01073, EC 2.4.2.18). Catalysed by anthranilate synthase/phosphoribosyltransferase: trpD.
3) N-(5-Phospho-D-ribosyl)anthranilate <=> 1-(2-Carboxyphenylamino)-1-deoxy-D-ribulose 5-phosphate (R03509, EC 5.3.1.24). Catalysed by phosphoribosylanthranilate isomerase: PNIG_a0237; indole-3-glycerol phosphate synthase / phosphoribosylanthranilate isomerase: trpCF (PNIG_a1717).
4) 1-(2-Carboxyphenylamino)-1-deoxy-D-ribulose 5-phosphate <=> Indoleglycerol phosphate. 1-(2-Carboxyphenylamino)-1-deoxy-D-ribulose 5-phosphate <=> Indoleglycerol phosphate + CO2 + H2O (R03508, EC 4.1.1.48). Catalysed by indole-3-glycerol phosphate synthase / phosphoribosylanthranilate isomerase: trpCF.
5) Indoleglycerol phosphate <=> L-Tryptophan. L-Serine + Indoleglycerol phosphate <=> L-Tryptophan + D-Glyceraldehyde 3-phosphate + H2O (R02722, EC 4.2.1.20). Catalysed by tryptophan synthase alpha chain: trpA (PNIG_a1715); tryptophan synthase beta chain: trpB (PNIG_a1716).

Glyoxylate cycle (module M00012, complete in this genome)
1) Acetyl-CoA + Oxaloacetate <=> Citrate. Citrate + CoA <=> Acetyl-CoA + H2O + Oxaloacetate (R00351, EC 2.3.3.1, 2.3.3.5). Catalysed by citrate synthase: gltA (PNIG_a2161); 2-methylcitrate synthase: prpC (PNIG_a2387).
2) Citrate <=> cis-Aconitate. Citrate <=> cis-Aconitate + H2O (R01325, EC 4.2.1.3). Catalysed by aconitate hydratase: acnA (PNIG_a0176); aconitate hydratase 2 / 2-methylisocitrate dehydratase: acnB (PNIG_a0206).
3) cis-Aconitate <=> Isocitrate. Isocitrate <=> cis-Aconitate + H2O (R01900, EC 4.2.1.3). Catalysed by aconitate hydratase: acnA; aconitate hydratase 2 / 2-methylisocitrate dehydratase: acnB.
4) Isocitrate <=> Glyoxylate. Isocitrate <=> Succinate + Glyoxylate (R00479, EC 4.1.3.1). Catalysed by isocitrate/methylisocitrate lyase: aceA (PNIG_b0076).
5) Acetyl-CoA + Glyoxylate <=> (S)-Malate. (S)-Malate + CoA <=> Acetyl-CoA + H2O + Glyoxylate (R00472, EC 2.3.3.9). Catalysed by malate synthase: aceB (PNIG_b0075).
6) (S)-Malate <=> Oxaloacetate. (S)-Malate + NAD+ <=> Oxaloacetate + NADH + H+ (R00342, EC 1.1.1.37). Catalysed by malate dehydrogenase: mdh (PNIG_a3396).

Threonine biosynthesis, aspartate => homoserine => threonine (module M00018, complete in this genome)
1) L-Aspartate <=> 4-Phospho-L-aspartate. ATP + L-Aspartate <=> ADP + 4-Phospho-L-aspartate (R00480, EC 2.7.2.4). Catalysed by aspartate kinase: lysC (PNIG_a0642), lysC (PNIG_a1612); bifunctional aspartokinase / homoserine dehydrogenase 1: thrA (PNIG_a3046); bifunctional aspartokinase / homoserine dehydrogenase 2: metL (PNIG_a3473).
2) 4-Phospho-L-aspartate <=> L-Aspartate 4-semialdehyde. L-Aspartate 4-semialdehyde + Orthophosphate + NADP+ <=> 4-Phospho-L-aspartate + NADPH + H+ (R02291, EC 1.2.1.11). Catalysed by aspartate-semialdehyde dehydrogenase: asd (PNIG_a2750), asd (PNIG_b0712).
3) L-Aspartate 4-semialdehyde <=> L-Homoserine. L-Homoserine + NAD+ <=> L-Aspartate 4-semialdehyde + NADH + H+ (R01773, EC 1.1.1.3). Catalysed by bifunctional aspartokinase / homoserine dehydrogenase 1: thrA; bifunctional aspartokinase / homoserine dehydrogenase 2: metL. Alternatively: L-Homoserine + NADP+ <=> L-Aspartate 4-semialdehyde + NADPH + H+ (R01775, EC 1.1.1.3). Catalysed by bifunctional aspartokinase / homoserine dehydrogenase 1: thrA; bifunctional aspartokinase / homoserine dehydrogenase 2: metL.
4) L-Homoserine <=> O-Phospho-L-homoserine. ATP + L-Homoserine <=> ADP + O-Phospho-L-homoserine (R01771, EC 2.7.1.39). Catalysed by homoserine kinase: thrB1 (PNIG_a3045).
5) O-Phospho-L-homoserine <=> L-Threonine. O-Phospho-L-homoserine + H2O <=> L-Threonine + Orthophosphate (R01466, EC 4.2.3.1). Catalysed by threonine synthase: thrC (PNIG_a3044).

Leucine biosynthesis, 2-oxoisovalerate => 2-oxoisocaproate (module M00432, complete in this genome)
1) 3-Methyl-2-oxobutanoic acid + Acetyl-CoA <=> alpha-Isopropylmalate. alpha-Isopropylmalate + CoA <=> Acetyl-CoA + 3-Methyl-2-oxobutanoic acid + H2O (R01213, EC 2.3.3.13). Catalysed by 2-isopropylmalate synthase: leuA (PNIG_a3673).
2) alpha-Isopropylmalate <=> (2R,3S)-3-Isopropylmalate. alpha-Isopropylmalate <=> 2-Isopropylmaleate + H2O (R03968, EC 4.2.1.33). Catalysed by 3-isopropylmalate/(R)-2-methylmalate dehydratase large subunit: leuC (PNIG_a3671); 3-isopropylmalate/(R)-2-methylmalate dehydratase small subunit: leuD (PNIG_a3670). Then: (2R,3S)-3-Isopropylmalate <=> 2-Isopropylmaleate + H2O (R04001, EC 4.2.1.33). Catalysed by 3-isopropylmalate/(R)-2-methylmalate dehydratase large subunit: leuC; 3-isopropylmalate/(R)-2-methylmalate dehydratase small subunit: leuD.
3) (2R,3S)-3-Isopropylmalate => 4-Methyl-2-oxopentanoate. (2R,3S)-3-Isopropylmalate + NAD+ <=> (2S)-2-Isopropyl-3-oxosuccinate + NADH + H+ (R04426, EC 1.1.1.85). Catalysed by 3-isopropylmalate dehydrogenase: leuB (PNIG_a3672). Then: 4-Methyl-2-oxopentanoate + CO2 <=> (2S)-2-Isopropyl-3-oxosuccinate (R01652). Non-enzymatic.

Cysteine biosynthesis, serine => cysteine (module M00021, complete in this genome)
1) L-Serine <=> O-Acetyl-L-serine. L-Serine + Acetyl-CoA <=> O-Acetyl-L-serine + CoA (R00586, EC 2.3.1.30). Catalysed by serine O-acetyltransferase: cysE (PNIG_a0774).
2) O-Acetyl-L-serine + Hydrogen sulfide <=> L-Cysteine. O-Acetyl-L-serine + Hydrogen sulfide <=> L-Cysteine + Acetate (R00897, EC 2.5.1.47). Catalysed by cysteine synthase: cysK (PNIG_a2579).

C5 isoprenoid biosynthesis, non-mevalonate pathway (module M00096, partly present)
1) D-Glyceraldehyde 3-phosphate + Pyruvate <=> 1-Deoxy-D-xylulose 5-phosphate. Pyruvate + D-Glyceraldehyde 3-phosphate <=> 1-Deoxy-D-xylulose 5-phosphate + CO2 (R05636, EC 2.2.1.7). Catalysed by 1-deoxy-D-xylulose-5-phosphate synthase: dxs (PNIG_a3032).
2) 1-Deoxy-D-xylulose 5-phosphate <=> 2-C-Methyl-D-erythritol 4-phosphate. 2-C-Methyl-D-erythritol 4-phosphate + NADP+ <=> 1-Deoxy-D-xylulose 5-phosphate + NADPH + H+ (R05688, EC 1.1.1.267). Catalysed by 1-deoxy-D-xylulose-5-phosphate reductoisomerase: dxr (PNIG_a2690).
3) 2-C-Methyl-D-erythritol 4-phosphate <=> 4-(Cytidine 5'-diphospho)-2-C-methyl-D-erythritol. 2-C-Methyl-D-erythritol 4-phosphate + CTP <=> 4-(Cytidine 5'-diphospho)-2-C-methyl-D-erythritol + Diphosphate (R05633, EC 2.7.7.60). Catalysed by 2-C-methyl-D-erythritol 4-phosphate cytidylyltransferase: ispD (PNIG_a0830).
4) 4-(Cytidine 5'-diphospho)-2-C-methyl-D-erythritol <=> 2-Phospho-4-(cytidine 5'-diphospho)-2-C-methyl-D-erythritol. 4-(Cytidine 5'-diphospho)-2-C-methyl-D-erythritol + ATP <=> 2-Phospho-4-(cytidine 5'-diphospho)-2-C-methyl-D-erythritol + ADP (R05634, EC 2.7.1.148). Catalysed by 4-diphosphocytidyl-2-C-methyl-D-erythritol kinase: ispE (PNIG_a1273).
5) 2-Phospho-4-(cytidine 5'-diphospho)-2-C-methyl-D-erythritol <=> 2-C-Methyl-D-erythritol 2,4-cyclodiphosphate. 2-Phospho-4-(cytidine 5'-diphospho)-2-C-methyl-D-erythritol <=> 2-C-Methyl-D-erythritol 2,4-cyclodiphosphate + CMP (R05637, EC 4.6.1.12). Catalysed by 2-C-methyl-D-erythritol 2,4-cyclodiphosphate synthase: ispF (PNIG_a0831).
6) 2-C-Methyl-D-erythritol 2,4-cyclodiphosphate <=> 1-Hydroxy-2-methyl-2-butenyl 4-diphosphate. 2-C-Methyl-D-erythritol 2,4-cyclodiphosphate + 2 Reduced ferredoxin <=> 1-Hydroxy-2-methyl-2-butenyl 4-diphosphate + H2O + 2 Oxidized ferredoxin (R08689, EC 1.17.7.1). Catalysed by (E)-4-hydroxy-3-methylbut-2-enyl-diphosphate synthase: ispG (PNIG_b0208). Alternatively: 1-Hydroxy-2-methyl-2-butenyl 4-diphosphate + H2O + Oxidized flavodoxin <=> 2-C-Methyl-D-erythritol 2,4-cyclodiphosphate + Reduced flavodoxin (R10859, EC 1.17.7.3). Catalysed by (E)-4-hydroxy-3-methylbut-2-enyl-diphosphate synthase: ispG.
